The Consensus Genome-Scale Metabolic Model of Yeast (hongzhonglu/digital_cell_course): tRNA metabolism
Organism: Saccharomyces cerevisiae S288C
21 reactions and 23 genes.

reaction | equation | compartment | EC | gene rule | PMID
alanyl-tRNA synthetase | ATP + L-alanine + tRNA(Ala) -> Ala-tRNA(Ala) + AMP + diphosphate | cytoplasm | 6.1.1.7 | ALA1 [YOR335C] | 7761427
arginyl-tRNA synthetase | ATP + L-arginine + tRNA(Arg) -> AMP + Arg-tRNA(Arg) + diphosphate | cytoplasm | 6.1.1.19 | YDR341C | -
Asparaginyl-tRNA synthetase | ATP + L-asparagine + tRNA(Asn) -> AMP + Asn-tRNA(Asn) + diphosphate | cytoplasm | 6.1.1.22 | DED81 [YHR019C] | 9605503
Aspartyl-tRNA synthetase | ATP + L-aspartate + tRNA(Asp) -> AMP + Asp-tRNA(Asp) + diphosphate | cytoplasm | 6.1.1.12 | DPS1 [YLL018C] | 3902099
cysteinyl-tRNA synthetase | ATP + L-cysteine + tRNA(Cys) -> AMP + Cys-tRNA(Cys) + diphosphate | cytoplasm | 6.1.1.16 | CRS1 [YNL247W] | 9523015
glutaminyl-tRNA synthetase | ATP + L-glutamine + tRNA(Gln) -> AMP + diphosphate + Gln-tRNA(Gln) | cytoplasm | 6.1.1.18 | GLN4 [YOR168W] | 2991203
glutamyl-tRNA synthetase | ATP + L-glutamate + tRNA(Glu) -> AMP + diphosphate + Glu-tRNA(Glu) | cytoplasm | 6.1.1.17 | GUS1 [YGL245W] | -
glycyl-tRNA synthetase | ATP + L-glycine + tRNA(Gly) -> AMP + diphosphate + Gly-tRNA(Gly) | cytoplasm | 6.1.1.14 | GRS1 [YBR121C] or GRS2 [YPR081C] | 10874035
histidyl-tRNA synthetase | ATP + L-histidine + tRNA(His) -> AMP + diphosphate + His-tRNA(His) | cytoplasm | 6.1.1.21 | HTS1 [YPR033C] | 1459448
isoleucyl-tRNA synthetase | ATP + L-isoleucine + tRNA(Ile) -> AMP + diphosphate + Ile-tRNA(Ile) | cytoplasm | 6.1.1.5 | ILS1 [YBL076C] | 7619074
leucyl-tRNA synthetase | ATP + L-leucine + tRNA(Leu) -> AMP + diphosphate + Leu-tRNA(Leu) | cytoplasm | 6.1.1.4 | CDC60 [YPL160W] | 9742237
lysyl-tRNA synthetase | ATP + L-lysine + tRNA(Lys) -> AMP + diphosphate + Lys-tRNA(Lys) | cytoplasm | 6.1.1.6 | KRS1 [YDR037W] | 2903861
methionyl-tRNA synthetase | ATP + L-methionine + tRNA(Met) -> AMP + diphosphate + Met-tRNA(Met) | cytoplasm | 6.1.1.10 | MES1 [YGR264C] | 6304034
phenylalanyl-tRNA synthetase | ATP + L-phenylalanine + tRNA(Phe) -> AMP + diphosphate + Phe-tRNA(Phe) | cytoplasm | 6.1.1.20 | FRS2 [YFL022C] and FRS1 [YLR060W] | 3049607
prolyl-tRNA synthetase | ATP + L-proline + tRNA(Pro) -> AMP + diphosphate + Pro-tRNA(Pro) | cytoplasm | 6.1.1.15 | YHR020W | -
seryl-tRNA synthetase | ATP + L-serine + tRNA(Ser) -> AMP + diphosphate + Ser-tRNA(Ser) | cytoplasm | 6.1.1.11 | SES1 [YDR023W] or DIA4 [YHR011W] | 3031581
threonyl-tRNA synthetase | ATP + L-threonine + tRNA(Thr) -> AMP + diphosphate + Thr-tRNA(Thr) | cytoplasm | 6.1.1.3 | THS1 [YIL078W] | 2995918
tryptophanyl-tRNA synthetase | ATP + L-tryptophan + tRNA(Trp) -> AMP + diphosphate + Trp-tRNA(Trp) | cytoplasm | 6.1.1.2 | WRS1 [YOL097C] | 9046085
tyrosyl-tRNA synthetase | ATP + L-tyrosine + tRNA(Tyr) -> AMP + diphosphate + Tyr-tRNA(Tyr) | cytoplasm | 6.1.1.1 | TYS1 [YGR185C] | 8509419
valyl-tRNA synthetase | ATP + L-valine + tRNA(Val) -> AMP + diphosphate + Val-tRNA(Val) | cytoplasm | 6.1.1.9 | VAS1 [YGR094W] | 3294828
valyl-tRNA synthetase | ATP + L-valine + tRNA(Val) -> AMP + diphosphate + Val-tRNA(Val) | mitochondrion | 6.1.1.9 | VAS1 [YGR094W] | 3294828